Alkane metabolism in Yarrowia lipolytica
Subsystem of Genome-scale model of Yarrowia lipolytica W29 (Wheeldon-Lab/iyali26_gem), a genome-scale metabolic model of Yarrowia lipolytica. It holds 12 reactions and 17 genes.

- H+_p+1 + NADPH + oxygen + decane ⇌ H2O + NADP(+)_C21H28N7O17P3 + decanol in the cytoplasm. alkane oxidase (C10), encoded by COBRAProtein940 [YALI1E30815g] or YALI1_B18311g [YALI1B18311g].
- H2O + 2 NAD + decanol ⇌ 2 H+_p+1 + 2 NADH + decanal in the cytoplasm. long-chain alcohol dehydrogenase (C10) (EC 1.1.1.92, 1.1.1.1, 1.1.1.284), encoded by YALI1_F13170g [YALI1F13170g] or YALI1_D33961g [YALI1D33961g] or COBRAProtein942 [YALI0E07787g] or YALI1_A16292g [YALI1A16292g] or YALI1_E19014g [YALI1E19014g] or YALI1_D02444g [YALI1D02444g] or COBRAProtein119 [YALI1A15227g] or COBRAProtein122 [YALI1E09329g].
- H+_p+1 + NADPH + oxygen + dodecane ⇌ H2O + NADP(+)_C21H28N7O17P3 + dodecanol in the cytoplasm. alkane oxidase (C12), encoded by YALI1_B02833g [YALI1B02833g] or YALI1_B18311g [YALI1B18311g].
- H2O + 2 NAD + dodecanol ⇌ 2 H+_p+1 + 2 NADH + dodecanal in the cytoplasm. long-chain alcohol dehydrogenase (C12) (EC 1.1.1.92, 1.1.1.1, 1.1.1.284), encoded by YALI1_F13170g [YALI1F13170g] or YALI1_D33961g [YALI1D33961g] or COBRAProtein942 [YALI0E07787g] or YALI1_A16292g [YALI1A16292g] or YALI1_E19014g [YALI1E19014g] or YALI1_D02444g [YALI1D02444g] or COBRAProtein119 [YALI1A15227g] or COBRAProtein122 [YALI1E09329g].
- H+_p+1 + NADPH + oxygen + hexadecane ⇌ H2O + NADP(+)_C21H28N7O17P3 + hexadecanol in the cytoplasm. alkane oxidase (C16), encoded by YALI1_B02833g [YALI1B02833g] or YALI1_B18311g [YALI1B18311g] or YALI1_F02132g [YALI1F02132g].
- NAD + hexadecanol ⇌ H+_p+1 + NADH + hexadecanal in the cytoplasm. long-chain alcohol dehydrogenase (C16) (EC 1.1.1.92, 1.1.1.1, 1.1.1.284), encoded by YALI1_F13170g [YALI1F13170g] or YALI1_D33961g [YALI1D33961g] or COBRAProtein942 [YALI0E07787g] or YALI1_A16292g [YALI1A16292g] or YALI1_E19014g [YALI1E19014g] or YALI1_D02444g [YALI1D02444g] or COBRAProtein119 [YALI1A15227g] or COBRAProtein122 [YALI1E09329g].
- H2O + NADP(+)_C21H28N7O17P3 + hexadecanal → 2 H+_p+1 + NADPH + palmitate in the cytoplasm. long-chain aldehyde dehydrogenase (C16) (EC 1.2.1.48, 1.1.1.1, 1.1.1.284), encoded by (YALI1_B02194g [YALI1B02194g] and YALI1_E18480g [YALI1E18480g] and COBRAProtein947 [YALI1A18062g] and YALI1_F31215g [YALI1F31215g]) or YALI1_F13170g [YALI1F13170g] or YALI1_D33961g [YALI1D33961g] or COBRAProtein942 [YALI0E07787g] or YALI1_A16292g [YALI1A16292g] or YALI1_E19014g [YALI1E19014g] or YALI1_D02444g [YALI1D02444g] or COBRAProtein119 [YALI1A15227g] or COBRAProtein122 [YALI1E09329g].
- oxygen + hexadecanol → hydrogen peroxide + hexadecanal in the cytoplasm. long-chain alcohol oxidase (C16) (EC 1.1.3.20, 1.1.3.13), encoded by YALI1_B18572g [YALI1B18572g].
- H2O + NAD + dodecanal → NADH + laurate in the cytoplasm. long-chain aldehyde dehydrogenase (C12) (EC 1.2.1.48, 1.1.1.1, 1.1.1.284), encoded by (YALI1_B02194g [YALI1B02194g] and YALI1_E18480g [YALI1E18480g] and COBRAProtein947 [YALI1A18062g] and YALI1_F31215g [YALI1F31215g]) or YALI1_F13170g [YALI1F13170g] or YALI1_D33961g [YALI1D33961g] or COBRAProtein942 [YALI0E07787g] or YALI1_A16292g [YALI1A16292g] or YALI1_E19014g [YALI1E19014g] or YALI1_D02444g [YALI1D02444g] or COBRAProtein119 [YALI1A15227g] or COBRAProtein122 [YALI1E09329g].
- oxygen + dodecanol → hydrogen peroxide + dodecanal in the cytoplasm. long-chain alcohol oxidase (C12) (EC 1.1.3.20, 1.1.3.13), encoded by YALI1_B18572g [YALI1B18572g].
- H2O + NAD + decanal → NADH + decanoate in the cytoplasm. long-chain aldehyde dehydrogenase (C10) (EC 1.2.1.48, 1.1.1.1, 1.1.1.284), encoded by (YALI1_B02194g [YALI1B02194g] and YALI1_E18480g [YALI1E18480g] and COBRAProtein947 [YALI1A18062g] and YALI1_F31215g [YALI1F31215g]) or YALI1_F13170g [YALI1F13170g] or YALI1_D33961g [YALI1D33961g] or COBRAProtein942 [YALI0E07787g] or YALI1_A16292g [YALI1A16292g] or YALI1_E19014g [YALI1E19014g] or YALI1_D02444g [YALI1D02444g] or COBRAProtein119 [YALI1A15227g] or COBRAProtein122 [YALI1E09329g].
- oxygen + decanol → hydrogen peroxide + decanal in the cytoplasm. long-chain alcohol oxidase (C10) (EC 1.1.3.20, 1.1.3.13), encoded by YALI1_B18572g [YALI1B18572g].